Ubiquinone and other terpenoid-quinone biosynthesis in Histophilus somni 2336
Subsystem of KBase model GCF_000019405.1, a genome-scale metabolic model of Histophilus somni 2336. It holds 17 reactions and 16 genes.
The model file names no subsystems; reactions are grouped by the subsystem or pathway that their identifiers have in BiGG, VMH, KEGG or MetaCyc, so a group may be only a fragment of its pathway.

reaction | equation | compartment | EC | gene rule | PMID
rxn00527_c0: L-Tyrosine:2-oxoglutarate aminotransferase | 2-Oxoglutarate + L-Tyrosine <=> L-Glutamate + p-hydroxyphenylpyruvate | cytosol | 2.6.1.1, 2.6.1.5, 2.6.1.57 | (HSM_RS06760 and HSM_RS06520) or hisC [HSM_RS04995] | -
rxn00966_c0: chorismate pyruvate-lyase (4-hydroxybenzoate-forming) | Chorismate => Pyruvate + 4-Hydroxybenzoate | cytosol | 4.1.3.40 | HSM_RS00080 | -
rxn05034_c0: solanesyl-diphosphate:4-hydroxybenzoate nonaprenyltransferase | 4-Hydroxybenzoate + Solanesyl diphosphate <=> PPi + H+ + Nonaprenyl-4-hydroxybenzoate | cytosol | 2.5.1.39 | ubiA [HSM_RS00125] | -
rxn03893_c0: all-trans-octaprenyl-diphosphate:4-hydroxybenzoate 3-octaprenyltransferase | 4-Hydroxybenzoate + Farnesylfarnesylgeraniol => PPi + H+ + 3-Octaprenyl-4-hydroxybenzoate | cytosol | 2.5.1.-, 2.5.1.39 | ubiA [HSM_RS00125] | -
rxn03393_c0: 3-octaprenyl-4-hydroxybenzoate carboxy-lyase | H+ + 3-Octaprenyl-4-hydroxybenzoate => CO2 + 2-Octaprenylphenol | cytosol | 4.1.1.- | ubiD [HSM_RS03970] or HSM_RS07170 | -
rxn03394_c0: rxn03394 | NADPH + O2 + H+ + 2-Octaprenylphenol => H2O + NADP + 2-Octaprenyl-6-hydroxyphenol | cytosol | 1.14.13.- | ubiB [HSM_RS08535] | -
rxn03395_c0: S-adenosyl-L-methionine:3-(all-trans-octaprenyl)benzene-1,2-diol 2-O-methyltransferase | S-Adenosyl-L-methionine + 2-Octaprenyl-6-hydroxyphenol <=> S-Adenosyl-homocysteine + H+ + 2-Octaprenyl-6-methoxyphenol | cytosol | 2.1.1.222 | ubiG [HSM_RS08130] | -
rxn11946_c0: 3-demethylubiquinone-9 3-o-methyltransferase | S-Adenosyl-L-methionine + 2-Octaprenyl-3-methyl-5-hydroxy-6-methoxy-1,4-benzoquinone <=> S-Adenosyl-homocysteine + H+ + Ubiquinone-8 | cytosol | 2.1.1.64 | ubiG [HSM_RS08130] | -
rxn01258_c0: Chorismate hydroxymutase | Chorismate <=> Isochorismate | cytosol | 5.4.4.2, 5.4.99.6 | HSM_RS05025 or HSM_RS05025 | -
rxn11702_c0: 2-succinyl-5-enolpyruvyl-6-hydroxy-3-cyclohexene-1-carboxylate synthase | 2-Oxoglutarate + H+ + Isochorismate => CO2 + 2-Succinyl-5-enolpyruvyl-6-hydroxy-3-cyclohexene-1-carboxylate | cytosol | 2.2.1.9 | menD [HSM_RS05020] | -
rxn11703_c0: 2-succinyl-6-hydroxy-2,4-cyclohexadiene-1-carboxylate synthase | 2-Succinyl-5-enolpyruvyl-6-hydroxy-3-cyclohexene-1-carboxylate => Pyruvate + SHCHC | cytosol | 4.2.99.20 | menH [HSM_RS05015] | -
rxn02832_c0: (1R,6R)-6-hydroxy-2-succinylcyclohexa-2,4-diene-1-carboxylate hydrolyase (2-succinylbenzoate-forming) | SHCHC => H2O + Succinylbenzoate | cytosol | 4.2.1.113 | menC [HSM_RS08290] | -
rxn02831_c0: O-Succinylbenzoate:CoA ligase (AMP-forming) | ATP + CoA + Succinylbenzoate => PPi + AMP + H+ + Succinylbenzoyl-CoA | cytosol | 6.2.1.26 | menE [HSM_RS01820] | -
rxn02898_c0: O-Succinylbenzoyl-CoA 1,4-dihydroxy-2-naphthoate-lyase | Succinylbenzoyl-CoA => CoA + 1-4-Dihydroxy-2-naphthoate | cytosol | 4.1.3.36 | menB [HSM_RS08295] | -
rxn05024_c0: 4-(2-carboxyphenyl)-4-oxobutanoyl-CoA dehydratase (cyclizing) | H+ + Succinylbenzoyl-CoA => H2O + 1,4-Dihydroxy-2-naphthoyl-CoA | cytosol | 4.1.3.36 | menB [HSM_RS08295] | -
rxn03397_c0 | S-Adenosyl-L-methionine + 2-Octaprenyl-6-methoxy-1,4-benzoquinone => S-Adenosyl-homocysteine + H+ + 2-Octaprenyl-3-methyl-6-methoxy-1,4-benzoquinone | cytosol | 2.1.1.201 | - | -
rxn04139_c0: 2-Octaprenyl-3-methyl-6-methoxy-1,4-benzoquinone ,NADPH2:oxygen oxidoreductase | NADPH + O2 + H+ + 2-Octaprenyl-3-methyl-6-methoxy-1,4-benzoquinone => H2O + NADP + 2-Octaprenyl-3-methyl-5-hydroxy-6-methoxy-1,4-benzoquinone | cytosol | 1.14.13.- | HSM_RS08100 | -